Sphingolipid metabolism - Halorubrum sp. BOL3-1
KEGG pathway halb00600
Organism: Halorubrum sp. BOL3-1 (Prokaryotes > Archaea > Methanobacteriota > Halorubrum)
Genes are placed on KEGG's reference pathway by orthology. The organism may not use every step.
Class: Metabolism > Lipid metabolism

Reactions
Digalactosylceramide => Galactosylceramide. Digalactosylceramide + H2O <=> Galactosylceramide + D-Galactose (R04019, EC 3.2.1.22). Catalysed by alpha-galactosidase: EKH57_08785.
alpha-D-Galactosyl-(1->4)-beta-D-galactosyl-(1->4)-beta-D-glucosyl-(1<->1)-ceramide => Lactosylceramide. alpha-D-Galactosyl-(1->4)-beta-D-galactosyl-(1->4)-beta-D-glucosyl-(1<->1)-ceramide + H2O <=> D-Galactose + Lactosylceramide (R03618, EC 3.2.1.22). Catalysed by alpha-galactosidase: EKH57_08785.
